One subsystem of AGORA 1.03 Bacillus thuringiensis serovar thuringiensis str. T01001, a genome-scale metabolic model of Bacillus thuringiensis serovar thuringiensis str. T01001: 179 reactions and 37 genes (part 1 of 2).

- 14-methyl-hexa-decanoyl-ACP + CoA ⇌ acyl carrier protein + fa12coa,Anteiso-C17:0 CoA Anteisoheptadecanoyl-CoA in the cytosol. 14-methyl-hexa-decanoyl-ACP[acyl-carrier-protein] transferase, encoded by g.2101.peg.4112 or g.2101.peg.25 or g.2101.peg.992.
- 2-methylbutanoyl-CoA(4-) + acyl carrier protein ⇌ 2-methylbutanoyl-ACP,2-methylbutyryl-ACP + CoA in the cytosol. 2-methylbutanoyl-CoA[acyl-carrier-protein] transferase, encoded by g.2101.peg.25 or g.2101.peg.4112 or g.2101.peg.992.
- 12-methyl-tetra-decanoyl-ACP + CoA ⇌ acyl carrier protein + fa4coa,Anteiso-C15:0 CoA Anteisopentadecanoyl-CoA in the cytosol. 12-methyl-tetra-decanoyl-ACP[acyl-carrier-protein] transferase, encoded by g.2101.peg.992 or g.2101.peg.25 or g.2101.peg.4112.
- acyl carrier protein + isobutyryl-CoA(4-) ⇌ 2-methylpropionyl-ACP,isobutyryl-ACP + CoA in the cytosol. 2-methylpropionyl-CoA[acyl-carrier-protein] transferase, encoded by g.2101.peg.4112 or g.2101.peg.25 or g.2101.peg.992.
- 14-methyl-pentadecanoyl-ACP + CoA ⇌ acyl carrier protein + fa6coa,Iso-C16:0 CoA Isohexadecanoyl-CoA in the cytosol. 14-methyl-pentadecanoyl-ACP[acyl-carrier-protein] transferase, encoded by g.2101.peg.4112 or g.2101.peg.25 or g.2101.peg.992.
- 15-methyl-hexa-decanoyl-ACP + CoA ⇌ acyl carrier protein + fa11coa, Iso-C17:0 CoA Isoheptadecanoyl-CoA in the cytosol. 15-methyl-hexa-decanoyl-ACP[acyl-carrier-protein] transferase, encoded by g.2101.peg.25 or g.2101.peg.4112 or g.2101.peg.992.
- 13-methyl-tetra-decanoyl-ACP + CoA ⇌ acyl carrier protein + fa3coa,Iso-C15:0 CoA Isopentadecanoyl-CoA in the cytosol. 13-methyl-tetra-decanoyl-ACP[acyl-carrier-protein] transferase, encoded by g.2101.peg.992 or g.2101.peg.4112 or g.2101.peg.25.
- 12-methyl-tridecanoyl-ACP + CoA ⇌ acyl carrier protein + fa1coa,Iso-C14:0 CoA Isotetradecanoyl-CoA in the cytosol. 12-methyl-tridecanoyl-ACP[acyl-carrier-protein] transferase, encoded by g.2101.peg.4112 or g.2101.peg.25 or g.2101.peg.992.
- acyl carrier protein + Isovaleryl-CoA ⇌ 3-methylbutanoyl-ACP,isovaleryl-ACP + CoA in the cytosol. 3-methylbutanoyl-CoA[acyl-carrier-protein] transferase, encoded by g.2101.peg.992 or g.2101.peg.4112 or g.2101.peg.25.
- CoA + Palmitoyl-ACP (n-C16:0ACP) ⇌ acyl carrier protein + Palmitoyl-CoA (n-C16:0CoA) in the cytosol. hexadecanoyl-ACP[acyl-carrier-protein] transferase, encoded by g.2101.peg.992 or g.2101.peg.25 or g.2101.peg.4112.
- CoA + Octadecanoyl-ACP (n-C18:0ACP) ⇌ acyl carrier protein + Stearoyl-CoA (n-C18:0CoA) in the cytosol. stearyl-ACP[acyl-carrier-protein] transferase, encoded by g.2101.peg.992 or g.2101.peg.25 or g.2101.peg.4112.
- CoA + Myristoyl-ACP (n-C14:0ACP) ⇌ acyl carrier protein + Tetradecanoyl-CoA (n-C14:0CoA) in the cytosol. tetradecanoyl-ACP[acyl-carrier-protein] transferase, encoded by g.2101.peg.992 or g.2101.peg.25 or g.2101.peg.4112.
- 1-tetradecanoyl-sn-glycerol 3-phosphate + Tetradecanoyl-CoA (n-C14:0CoA) → CoA + 1,2-ditetradecanoyl-sn-glycerol 3-phosphate in the cytosol. myristoyl-1-acylglycerol-3-phosphate O-acyltransferase, encoded by g.2101.peg.3750 or g.2101.peg.3577.
- CTP + H+ + 1,2-ditetradecanoyl-sn-glycerol 3-phosphate → CDP-1,2-ditetradecanoylglycerol + Diphosphate in the cytosol. CDP-diacylglycerol synthetase (n-C14:0) (EC 2.7.7.41), encoded by g.2101.peg.4916.
- CDP-1,2-ditetradecanoylglycerol + Glycerol 3-phosphate → CMP + H+ + Phosphatidylglycerophosphate (ditetradecanoyl, n-C14:0) in the cytosol. Phosphatidylglycerol synthase (n-C14:0), encoded by g.2101.peg.4836.
- H2O + Phosphatidylglycerophosphate (ditetradecanoyl, n-C14:0) → Phosphatidylglycerol (ditetradecanoyl, n-C14:0) + phosphate in the cytosol. phosphatidylglycerol phosphate phosphatase (n-C14:0), encoded by g.2101.peg.6050 or g.2101.peg.2023 or g.2101.peg.3622.
- 2 Phosphatidylglycerol (ditetradecanoyl, n-C14:0) ⇌ cardiolipin (tetratetradecanoyl, n-C14:0) + Glycerol in the cytosol. myristoyl-cardiolipin synthase, encoded by g.2101.peg.2874 or g.2101.peg.2593 or g.2101.peg.2629 or g.2101.peg.6473 or g.2101.peg.1662 or g.2101.peg.5005.
- 2 Phosphatidylglycerol (dihexadecanoyl, n-C16:0) ⇌ cardiolipin (tetrahexadecanoyl, n-C16:0) + Glycerol in the cytosol. palmitoyl-cardiolipin synthase, encoded by g.2101.peg.1662 or g.2101.peg.5005 or g.2101.peg.6473 or g.2101.peg.2629 or g.2101.peg.2874 or g.2101.peg.2593.
- 2 Phosphatidylglycerol (dioctadecanoyl, n-C18:0) ⇌ cardiolipin (tetraoctadecanoyl, n-C18:0) + Glycerol in the cytosol. stearoyl-cardiolipin synthase, encoded by g.2101.peg.2629 or g.2101.peg.5005 or g.2101.peg.1662 or g.2101.peg.6473 or g.2101.peg.2593 or g.2101.peg.2874.
- 2 Phosphatidylglycerol (12-methyl-tetradecanoyl, anteiso-C15) ⇌ cardiolipin (12-methyl-tetradecanoyl, anteiso-C15) + Glycerol in the cytosol. anteisopentadecanoyl-cardiolipin synthase, encoded by g.2101.peg.2874 or g.2101.peg.2593 or g.2101.peg.5005 or g.2101.peg.1662 or g.2101.peg.6473 or g.2101.peg.2629.
- 2 Phosphatidylglycerol (14-methyl-hexadecanoyl, anteiso-C17) ⇌ cardiolipin (14-methyl-hexadecanoyl, anteiso-C17) + Glycerol in the cytosol. anteisoheptadecanoyl-cardiolipin synthase, encoded by g.2101.peg.2629 or g.2101.peg.1662 or g.2101.peg.6473 or g.2101.peg.5005 or g.2101.peg.2593 or g.2101.peg.2874.
- 2 Phosphatidylglycerol (12-methyltridecanoyl, iso-C14) ⇌ cardiolipin (12-methyl-tridecanoyl, iso-C14) + Glycerol in the cytosol. isotetradecanoyl-cardiolipin synthase, encoded by g.2101.peg.1662 or g.2101.peg.5005 or g.2101.peg.6473 or g.2101.peg.2629 or g.2101.peg.2593 or g.2101.peg.2874.
- 2 Phosphatidylglycerol (13-methyltetradecanoyl, iso-C15) ⇌ cardiolipin (13-methyl-tetradecanoyl, iso-C15) + Glycerol in the cytosol. isopentadecanoyl-cardiolipin synthase, encoded by g.2101.peg.6473 or g.2101.peg.1662 or g.2101.peg.5005 or g.2101.peg.2629 or g.2101.peg.2874 or g.2101.peg.2593.
- 2 Phosphatidylglycerol (14-methylpentadecanoyl, iso-C16) ⇌ cardiolipin (14-methyl-pentadecanoyl, iso-C16) + Glycerol in the cytosol. isohexadecanoyl-cardiolipin synthase, encoded by g.2101.peg.2629 or g.2101.peg.1662 or g.2101.peg.6473 or g.2101.peg.5005 or g.2101.peg.2593 or g.2101.peg.2874.
- 2 Phosphatidylglycerol (15-methyl-hexadecanoyl, iso-C17) ⇌ cardiolipin (15-methyl-hexadecanoyl, iso-C17) + Glycerol in the cytosol. isoheptadecanoyl-cardiolipin synthase, encoded by g.2101.peg.2874 or g.2101.peg.2593 or g.2101.peg.2629 or g.2101.peg.6473 or g.2101.peg.1662 or g.2101.peg.5005.
- ATP + Glycerol → ADP + Glycerol 3-phosphate + H+ in the cytosol. Glycerol Kinase (EC 2.7.1.30), encoded by g.2101.peg.1161.
- Dodecanoyl-ACP (n-C12:0ACP) + Glycerol 3-phosphate → 1-acyl-sn-glycerol 3-phosphate(2-) + acyl carrier protein in the cytosol. glycerol-3-phosphate acyltransferase (C12:0) (EC 2.3.1.15), encoded by g.2101.peg.4508 and g.2101.peg.4238.
- 1-acyl-sn-glycerol 3-phosphate(2-) + Dodecanoyl-ACP (n-C12:0ACP) → acyl carrier protein + 1,2-didodecanoyl-sn-glycerol 3-phosphate in the cytosol. 1-tetradecanoyl-sn-glycerol 3-phosphate O-acyltransferase (n-C12:0) (EC 2.3.1.51), encoded by g.2101.peg.3750 or g.2101.peg.3577.
- CTP + H+ + 1,2-didodecanoyl-sn-glycerol 3-phosphate → CDP-1,2-didodecanoylglycerol + Diphosphate in the cytosol. CDP-diacylglycerol synthetase (n-C12:0) (EC 2.7.7.41), encoded by g.2101.peg.4916.
- CDP-1,2-didodecanoylglycerol + Glycerol 3-phosphate → CMP + H+ + Phosphatidylglycerophosphate (didodecanoyl, n-C12:0) in the cytosol. Phosphatidylglycerol synthase (n-C12:0) (EC 2.7.8.5), encoded by g.2101.peg.4836.
- H2O + Phosphatidylglycerophosphate (didodecanoyl, n-C12:0) → Phosphatidylglycerol (didodecanoyl, n-C12:0) + phosphate in the cytosol. phosphatidylglycerol phosphate phosphatase (n-C14:0) (EC 3.1.3.27), encoded by g.2101.peg.3622 or g.2101.peg.2023 or g.2101.peg.6050.
- CDP-1,2-didodecanoylglycerol + L-serine → CMP + H+ + phosphatidylserine (didodecanoyl, n-C12:0) in the cytosol. Phosphatidylserine syntase (n-C12:0) (EC 2.7.8.8), encoded by g.2101.peg.2168 or g.2101.peg.1710.
- H+ + phosphatidylserine (didodecanoyl, n-C12:0) → CO2 + phosphatidylethanolamine (didodecanoyl, n-C12:0) in the cytosol. Phosphatidylserine decarboxylase (n-C12:0) (EC 4.1.1.65), encoded by g.2101.peg.5660.
- 1-acyl-sn-glycerol 3-phosphate(2-) + H2O → laurate + Glycerol 3-phosphate + H+ in the cytosol. Lysophospholipase L1 (2-acylglycerophosphotidate, n-C12:0), encoded by g.2101.peg.2080 or g.2101.peg.6231.
- Glycerol 3-phosphate + Myristoyl-ACP (n-C14:0ACP) → 1-tetradecanoyl-sn-glycerol 3-phosphate + acyl carrier protein in the cytosol. glycerol-3-phosphate acyltransferase (C14:0) (EC 2.3.1.15), encoded by g.2101.peg.4238 and g.2101.peg.4508.
- 1-tetradecanoyl-sn-glycerol 3-phosphate + Myristoyl-ACP (n-C14:0ACP) → acyl carrier protein + 1,2-ditetradecanoyl-sn-glycerol 3-phosphate in the cytosol. 1-tetradecanoyl-sn-glycerol 3-phosphate O-acyltransferase (n-C14:0) (EC 2.3.1.51), encoded by g.2101.peg.3577 or g.2101.peg.3750.
- 1-tetradecanoyl-sn-glycerol 3-phosphate + H2O → Glycerol 3-phosphate + H+ + tetradecanoate (n-C14:0) in the cytosol. Lysophospholipase L1 (2-acylglycerophosphotidate, n-C14:0), encoded by g.2101.peg.2080 or g.2101.peg.6231.
- Glycerol 3-phosphate + cis-tetradec-7-enoyl-[acyl-carrier protein] (n-C14:1) → 1-tetradec-7-enoyl-sn-glycerol 3-phosphate + acyl carrier protein in the cytosol. glycerol-3-phosphate acyltransferase (C14:1) (EC 2.3.1.15), encoded by g.2101.peg.4238 and g.2101.peg.4508.
- 1-tetradec-7-enoyl-sn-glycerol 3-phosphate + cis-tetradec-7-enoyl-[acyl-carrier protein] (n-C14:1) → acyl carrier protein + 1,2-ditetradec-7-enoyl-sn-glycerol 3-phosphate in the cytosol. 1-tetradec-7-enoyl-sn-glycerol 3-phosphate O-acyltransferase (n-C14:1) (EC 2.3.1.51), encoded by g.2101.peg.3577 or g.2101.peg.3750.
- CTP + H+ + 1,2-ditetradec-7-enoyl-sn-glycerol 3-phosphate → CDP-1,2-ditetradec-7-enoylglycerol + Diphosphate in the cytosol. CDP-diacylglycerol synthetase (n-C14:1) (EC 2.7.7.41), encoded by g.2101.peg.4916.
- CDP-1,2-ditetradec-7-enoylglycerol + Glycerol 3-phosphate → CMP + H+ + Phosphatidylglycerophosphate (ditetradec-7-enoyl, n-C14:1) in the cytosol. Phosphatidylglycerol synthase (n-C14:1), encoded by g.2101.peg.4836.
- H2O + Phosphatidylglycerophosphate (ditetradec-7-enoyl, n-C14:1) → Phosphatidylglycerol (ditetradec-7-enoyl, n-C14:1) + phosphate in the cytosol. phosphatidylglycerol phosphate phosphatase (n-C14:1), encoded by g.2101.peg.2023 or g.2101.peg.6050 or g.2101.peg.3622.
- CDP-1,2-ditetradec-7-enoylglycerol + L-serine → CMP + H+ + phosphatidylserine (ditetradec-7-enoyl, n-C14:1) in the cytosol. Phosphatidylserine syntase (n-C14:1), encoded by g.2101.peg.2168 or g.2101.peg.1710.
- H+ + phosphatidylserine (ditetradec-7-enoyl, n-C14:1) → CO2 + phosphatidylethanolamine (ditetradec-7-enoyl, n-C14:1) in the cytosol. Phosphatidylserine decarboxylase (n-C14:1), encoded by g.2101.peg.5660.
- 1-tetradec-7-enoyl-sn-glycerol 3-phosphate + H2O → Glycerol 3-phosphate + H+ + tetradecenoate (n-C14:1) in the cytosol. Lysophospholipase L1 (2-acylglycerophosphotidate, n-C14:1), encoded by g.2101.peg.6231 or g.2101.peg.2080.
- Glycerol 3-phosphate + Palmitoyl-ACP (n-C16:0ACP) → 1-hexadecanoyl-sn-glycerol 3-phosphate + acyl carrier protein in the cytosol. glycerol-3-phosphate acyltransferase (C16:0) (EC 2.3.1.15), encoded by g.2101.peg.4238 and g.2101.peg.4508.
- 1-hexadecanoyl-sn-glycerol 3-phosphate + Palmitoyl-CoA (n-C16:0CoA) → CoA + 1,2-dihexadecanoyl-sn-glycerol 3-phosphate in the cytosol. palmitoyl-1-acylglycerol-3-phosphate O-acyltransferase, encoded by g.2101.peg.3577 or g.2101.peg.3750.
- CTP + H+ + 1,2-dihexadecanoyl-sn-glycerol 3-phosphate → CDP-1,2-dihexadecanoylglycerol + Diphosphate in the cytosol. CDP-diacylglycerol synthetase (n-C16:0) (EC 2.7.7.41), encoded by g.2101.peg.4916.
- CDP-1,2-dihexadecanoylglycerol + Glycerol 3-phosphate → CMP + H+ + Phosphatidylglycerophosphate (dihexadecanoyl, n-C16:0) in the cytosol. Phosphatidylglycerol synthase (n-C16:0) (EC 2.7.8.5), encoded by g.2101.peg.4836.
- H2O + Phosphatidylglycerophosphate (dihexadecanoyl, n-C16:0) → Phosphatidylglycerol (dihexadecanoyl, n-C16:0) + phosphate in the cytosol. phosphatidylglycerol phosphate phosphatase (n-C16:0) (EC 3.1.3.27), encoded by g.2101.peg.2023 or g.2101.peg.6050 or g.2101.peg.3622.
- CDP-1,2-dihexadecanoylglycerol + L-serine → CMP + H+ + phosphatidylserine (dihexadecanoyl, n-C16:0) in the cytosol. Phosphatidylserine syntase (n-C16:0) (EC 2.7.8.8), encoded by g.2101.peg.1710 or g.2101.peg.2168.
- H+ + phosphatidylserine (dihexadecanoyl, n-C16:0) → CO2 + phosphatidylethanolamine (dihexadecanoyl, n-C16:0) in the cytosol. Phosphatidylserine decarboxylase (n-C16:0) (EC 4.1.1.65), encoded by g.2101.peg.5660.
- 1-hexadecanoyl-sn-glycerol 3-phosphate + Palmitoyl-ACP (n-C16:0ACP) → acyl carrier protein + 1,2-dihexadecanoyl-sn-glycerol 3-phosphate in the cytosol. 1-hexadecanoyl-sn-glycerol 3-phosphate O-acyltransferase (n-C16:0) (EC 2.3.1.51), encoded by g.2101.peg.3577 or g.2101.peg.3750.
- 1-hexadecanoyl-sn-glycerol 3-phosphate + H2O → Glycerol 3-phosphate + H+ + Hexadecanoate (n-C16:0) in the cytosol. Lysophospholipase L1 (2-acylglycerophosphotidate, n-C16:0), encoded by g.2101.peg.6231 or g.2101.peg.2080.
- Glycerol 3-phosphate + cis-hexadec-9-enoyl-[acyl-carrier protein] (n-C16:1) → 1-hexadec-9-enoyl-sn-glycerol 3-phosphate + acyl carrier protein in the cytosol. glycerol-3-phosphate acyltransferase (C16:1) (EC 2.3.1.15), encoded by g.2101.peg.4238 and g.2101.peg.4508.
- 1-hexadec-9-enoyl-sn-glycerol 3-phosphate + cis-hexadec-9-enoyl-[acyl-carrier protein] (n-C16:1) → acyl carrier protein + 1,2-dihexadec-9-enoyl-sn-glycerol 3-phosphate in the cytosol. 1-hexadec-7-enoyl-sn-glycerol 3-phosphate O-acyltransferase (n-C16:1) (EC 2.3.1.51), encoded by g.2101.peg.3750 or g.2101.peg.3577.
- CTP + H+ + 1,2-dihexadec-9-enoyl-sn-glycerol 3-phosphate → CDP-1,2-dihexadec-9-enoylglycerol + Diphosphate in the cytosol. CDP-diacylglycerol synthetase (n-C16:1) (EC 2.7.7.41), encoded by g.2101.peg.4916.
- CDP-1,2-dihexadec-9-enoylglycerol + Glycerol 3-phosphate → CMP + H+ + Phosphatidylglycerophosphate (dihexadec-9-enoyl, n-C16:1) in the cytosol. Phosphatidylglycerol synthase (n-C16:1) (EC 2.7.8.5), encoded by g.2101.peg.4836.
- H2O + Phosphatidylglycerophosphate (dihexadec-9-enoyl, n-C16:1) → Phosphatidylglycerol (dihexadec-9-enoyl, n-C16:1) + phosphate in the cytosol. phosphatidylglycerol phosphate phosphatase (n-C16:1) (EC 3.1.3.27), encoded by g.2101.peg.3622 or g.2101.peg.2023 or g.2101.peg.6050.
- CDP-1,2-dihexadec-9-enoylglycerol + L-serine → CMP + H+ + phosphatidylserine (dihexadec-9-enoyl, n-C16:1) in the cytosol. Phosphatidylserine syntase (n-C16:1) (EC 2.7.8.8), encoded by g.2101.peg.1710 or g.2101.peg.2168.
- H+ + phosphatidylserine (dihexadec-9-enoyl, n-C16:1) → CO2 + phosphatidylethanolamine (dihexadec-9enoyl, n-C16:1) in the cytosol. Phosphatidylserine decarboxylase (n-C16:1) (EC 4.1.1.65), encoded by g.2101.peg.5660.
- 1-hexadec-9-enoyl-sn-glycerol 3-phosphate + H2O → Glycerol 3-phosphate + H+ + Hexadecenoate (n-C16:1) in the cytosol. Lysophospholipase L1 (2-acylglycerophosphotidate, n-C16:1), encoded by g.2101.peg.6231 or g.2101.peg.2080.
- Glycerol 3-phosphate + Octadecanoyl-ACP (n-C18:0ACP) → 1-octadecanoyl-sn-glycerol 3-phosphate + acyl carrier protein in the cytosol. glycerol-3-phosphate acyltransferase (C18:0) (EC 2.3.1.15), encoded by g.2101.peg.4508 and g.2101.peg.4238.
- 1-octadecanoyl-sn-glycerol 3-phosphate + Stearoyl-CoA (n-C18:0CoA) → CoA + 1,2-dioctadecanoyl-sn-glycerol 3-phosphate in the cytosol. stearoyl-1-acylglycerol-3-phosphate O-acyltransferase, encoded by g.2101.peg.3577 or g.2101.peg.3750.
- CTP + H+ + 1,2-dioctadecanoyl-sn-glycerol 3-phosphate → CDP-1,2-dioctadecanoylglycerol + Diphosphate in the cytosol. CDP-diacylglycerol synthetase (n-C18:0) (EC 2.7.7.41), encoded by g.2101.peg.4916.
- CDP-1,2-dioctadecanoylglycerol + Glycerol 3-phosphate → CMP + H+ + Phosphatidylglycerophosphate (dioctadecanoyl, n-C18:0) in the cytosol. Phosphatidylglycerol synthase (n-C18:0) (EC 2.7.8.5), encoded by g.2101.peg.4836.
- H2O + Phosphatidylglycerophosphate (dioctadecanoyl, n-C18:0) → Phosphatidylglycerol (dioctadecanoyl, n-C18:0) + phosphate in the cytosol. phosphatidylglycerol phosphate phosphatase (n-C18:0) (EC 3.1.3.27), encoded by g.2101.peg.3622 or g.2101.peg.2023 or g.2101.peg.6050.
- CDP-1,2-dioctadecanoylglycerol + L-serine → CMP + H+ + phosphatidylserine (dioctadecanoyl, n-C18:0) in the cytosol. Phosphatidylserine syntase (n-C18:0) (EC 2.7.8.8), encoded by g.2101.peg.1710 or g.2101.peg.2168.
- H+ + phosphatidylserine (dioctadecanoyl, n-C18:0) → CO2 + phosphatidylethanolamine (dioctadecanoyl, n-C18:0) in the cytosol. Phosphatidylserine decarboxylase (n-C18:0) (EC 4.1.1.65), encoded by g.2101.peg.5660.
- H2O + 1,2-dioctadecanoyl-sn-glycerol 3-phosphate → 1,2-Diacyl-sn-glycerol (dioctadecanoyl, n-C18:0) + phosphate in the cytosol. Phosphatidate phosphatase (n-C18:0), encoded by unknown gene.
- 1-octadecanoyl-sn-glycerol 3-phosphate + Octadecanoyl-ACP (n-C18:0ACP) → acyl carrier protein + 1,2-dioctadecanoyl-sn-glycerol 3-phosphate in the cytosol. 1-octadecanoyl-sn-glycerol 3-phosphate O-acyltransferase (n-C18:0) (EC 2.3.1.51), encoded by g.2101.peg.3577 or g.2101.peg.3750.
- 1-octadecanoyl-sn-glycerol 3-phosphate + H2O → Glycerol 3-phosphate + H+ + octadecanoate (n-C18:0) in the cytosol. Lysophospholipase L1 (2-acylglycerophosphotidate, n-C18:0), encoded by g.2101.peg.2080 or g.2101.peg.6231.
- Glycerol 3-phosphate + cis-octadec-11-enoyl-[acyl-carrier protein] (n-C18:1) → 1-octadec-11-enoyl-sn-glycerol 3-phosphate + acyl carrier protein in the cytosol. glycerol-3-phosphate acyltransferase (C18:1) (EC 2.3.1.15), encoded by g.2101.peg.4508 and g.2101.peg.4238.
- 1-octadec-11-enoyl-sn-glycerol 3-phosphate + cis-octadec-11-enoyl-[acyl-carrier protein] (n-C18:1) → acyl carrier protein + 1,2-dioctadec-11-enoyl-sn-glycerol 3-phosphate in the cytosol. 1-octadec-7-enoyl-sn-glycerol 3-phosphate O-acyltransferase (n-C18:1) (EC 2.3.1.51), encoded by g.2101.peg.3750 or g.2101.peg.3577.
- CTP + H+ + 1,2-dioctadec-11-enoyl-sn-glycerol 3-phosphate → CDP-1,2-dioctadec-11-enoylglycerol + Diphosphate in the cytosol. CDP-diacylglycerol synthetase (n-C18:1) (EC 2.7.7.41), encoded by g.2101.peg.4916.
- CDP-1,2-dioctadec-11-enoylglycerol + Glycerol 3-phosphate → CMP + H+ + Phosphatidylglycerophosphate (dioctadec-11-enoyl, n-C18:1) in the cytosol. Phosphatidylglycerol synthase (n-C18:1) (EC 2.7.8.5), encoded by g.2101.peg.4836.
- H2O + Phosphatidylglycerophosphate (dioctadec-11-enoyl, n-C18:1) → Phosphatidylglycerol (dioctadec-11-enoyl, n-C18:1) + phosphate in the cytosol. phosphatidylglycerol phosphate phosphatase (n-C18:1) (EC 3.1.3.27), encoded by g.2101.peg.6050 or g.2101.peg.2023 or g.2101.peg.3622.
- CDP-1,2-dioctadec-11-enoylglycerol + L-serine → CMP + H+ + phosphatidylserine (dioctadec-11-enoyl, n-C18:1) in the cytosol. Phosphatidylserine syntase (n-C18:1) (EC 2.7.8.8), encoded by g.2101.peg.2168 or g.2101.peg.1710.
- H+ + phosphatidylserine (dioctadec-11-enoyl, n-C18:1) → CO2 + phosphatidylethanolamine (dioctadec-11-enoyl, n-C18:1) in the cytosol. Phosphatidylserine decarboxylase (n-C18:1) (EC 4.1.1.65), encoded by g.2101.peg.5660.
- 1-octadec-11-enoyl-sn-glycerol 3-phosphate + H2O → Glycerol 3-phosphate + H+ + octadecenoate (n-C18:1) in the cytosol. Lysophospholipase L1 (2-acylglycerophosphotidate, n-C18:1), encoded by g.2101.peg.2080 or g.2101.peg.6231.
- fa4coa,Anteiso-C15:0 CoA Anteisopentadecanoyl-CoA + Glycerol 3-phosphate + H+ → 1-anteisopentadecanoyl-sn-glycerol 3-phosphate (12-methyl-tetradecanoyl, anteiso-C15) + CoA in the cytosol. anteisopentadecanoyl-glycerol-3-phosphate O-acyltransferase, encoded by g.2101.peg.4508 and g.2101.peg.4238.
- 1-anteisopentadecanoyl-sn-glycerol 3-phosphate (12-methyl-tetradecanoyl, anteiso-C15) + fa4coa,Anteiso-C15:0 CoA Anteisopentadecanoyl-CoA → CoA + H+ + 1,2-dianteisopentadecanoyl-sn-glycerol 3-phosphate (12-methyl-tetradecanoyl, anteiso-C15) in the cytosol. anteisopentadecanoyl-1-acylglycerol-3-phosphate O-acyltransferase, encoded by g.2101.peg.3750 or g.2101.peg.3577.
- CTP + H+ + 1,2-dianteisopentadecanoyl-sn-glycerol 3-phosphate (12-methyl-tetradecanoyl, anteiso-C15) → CDP-1,2-dianteisopentadecanoylglycerol (12-methyl-tetradecanoyl, anteiso-C15) + Diphosphate in the cytosol. anteisopentadecanoyl-phosphatidate cytidylyltransferase, encoded by g.2101.peg.4916.
- CDP-1,2-dianteisopentadecanoylglycerol (12-methyl-tetradecanoyl, anteiso-C15) + Glycerol 3-phosphate → CMP + H+ + Phosphatidylglycerophosphate (12-methyl-tetradecanoyl, anteiso-C15) in the cytosol. anteisopentadecanoyl-CDPdiacylglycerolsn-glycerol-3-phosphate 3-phosphatidyltransferase, encoded by g.2101.peg.4836.
- H2O + Phosphatidylglycerophosphate (12-methyl-tetradecanoyl, anteiso-C15) → Phosphatidylglycerol (12-methyl-tetradecanoyl, anteiso-C15) + phosphate in the cytosol. anteisopentadecanoyl-Phosphatidylglycerophosphate phosphohydrolase, encoded by g.2101.peg.2023 or g.2101.peg.6050 or g.2101.peg.3622.
- CDP-1,2-dianteisopentadecanoylglycerol (12-methyl-tetradecanoyl, anteiso-C15) + L-serine → CMP + H+ + Phosphatidylserine (12-methyl-tetradecanoyl, anteiso-C15) in the cytosol. anteisopentadecanoyl-CDPdiacylglycerol-serine O-phosphatidyltransferase, encoded by g.2101.peg.2168 or g.2101.peg.1710.
- H+ + Phosphatidylserine (12-methyl-tetradecanoyl, anteiso-C15) → CO2 + Phosphatidylethanolamine (12-methyl-tetradecanoyl, anteiso-C15) in the cytosol. anteisopentadecanoyl-phosphatidylserine decarboxylase, encoded by g.2101.peg.5660.
- fa12coa,Anteiso-C17:0 CoA Anteisoheptadecanoyl-CoA + Glycerol 3-phosphate → 1-anteisoheptadecanoyl-sn-glycerol 3-phosphate (14-methyl-hexadecanoyl, anteiso-C17) + CoA in the cytosol. anteisoheptadecanoyl-glycerol-3-phosphate O-acyltransferase, encoded by g.2101.peg.4508 and g.2101.peg.4238.
- 1-anteisoheptadecanoyl-sn-glycerol 3-phosphate (14-methyl-hexadecanoyl, anteiso-C17) + fa12coa,Anteiso-C17:0 CoA Anteisoheptadecanoyl-CoA → CoA + 1,2-dianteisoheptadecanoyl-sn-glycerol 3-phosphate (14-methyl-hexadecanoyl, anteiso-C17) in the cytosol. anteisoheptadecanoyl-1-acylglycerol-3-phosphate O-acyltransferase, encoded by g.2101.peg.3577 or g.2101.peg.3750.
- CTP + H+ + 1,2-dianteisoheptadecanoyl-sn-glycerol 3-phosphate (14-methyl-hexadecanoyl, anteiso-C17) → CDP-1,2-dianteisoheptadecanoylglycerol (14-methyl-hexadecanoyl, anteiso-C17) + Diphosphate in the cytosol. anteisoheptadecanoyl-phosphatidate cytidylyltransferase, encoded by g.2101.peg.4916.

Subsystem: Glycerophospholipid metabolism